A KEGG organism pathway
Organism: Arsenophonus nasoniae (Prokaryotes > Bacteria > Enterobacteria > Arsenophonus) (part 6 of 7)
Derived from the reference map by orthology, which does not show that the pathway is active here.

[Further reactions]
* Guanosine 3'-diphosphate 5'-triphosphate <=> Guanosine 3',5'-bis(diphosphate). Guanosine 3'-diphosphate 5'-triphosphate + H2O <=> Guanosine 3',5'-bis(diphosphate) + Orthophosphate (R03409, EC 3.6.1.11, 3.6.1.40). Catalysed by exopolyphosphatase / guanosine-5'-triphosphate,3'-diphosphate pyrophosphatase: gppA (ArsFIN_02090), ppx (ArsFIN_23600).
* Guanosine 3',5'-bis(diphosphate) <=> GDP. Guanosine 3',5'-bis(diphosphate) + H2O <=> GDP + Diphosphate (R00336, EC 3.1.7.2). Catalysed by GTP diphosphokinase / guanosine-3',5'-bis(diphosphate) 3'-diphosphatase: spoT.
* GDP <=> GTP. GTP + Pyruvate <=> GDP + Phosphoenolpyruvate (R00430, EC 2.7.1.40). Catalysed by pyruvate kinase: pykA, pykF.
* GTP <=> 3',5'-Cyclic GMP. GTP <=> 3',5'-Cyclic GMP + Diphosphate (R00434, EC 4.6.1.1). Catalysed by adenylate cyclase, class 1: cyaA (ArsFIN_02340).
* GMP <=> Guanosine. ATP + Guanosine <=> ADP + GMP (R01228, EC 2.7.1.73). Catalysed by inosine kinase: gsk (ArsFIN_34460).
* Guanine <=> GMP. GMP + Diphosphate <=> Guanine + 5-Phospho-alpha-D-ribose 1-diphosphate (R01229, EC 2.4.2.22, 2.4.2.8). Catalysed by hypoxanthine phosphoribosyltransferase: hpt (ArsFIN_36810); xanthine phosphoribosyltransferase: gpt (ArsFIN_09730).
* Xanthine <=> Xanthosine 5'-phosphate. Xanthosine 5'-phosphate + Diphosphate <=> Xanthine + 5-Phospho-alpha-D-ribose 1-diphosphate (R02142, EC 2.4.2.22, 2.4.2.8). Catalysed by hypoxanthine phosphoribosyltransferase: hpt; xanthine phosphoribosyltransferase: gpt.
* Xanthosine 5'-phosphate <=> Xanthosine. Xanthosine 5'-phosphate + H2O <=> Xanthosine + Orthophosphate (R02719, EC 3.1.3.5). Catalysed by 5'/3'-nucleotidase: surE; 5'-nucleotidase / UDP-sugar diphosphatase: mggB.
* Xanthosine <=> Xanthine. Xanthosine + Orthophosphate <=> Xanthine + alpha-D-Ribose 1-phosphate (R02297, EC 2.4.2.1). Catalysed by purine-nucleoside phosphorylase: deoD.
* dGTP <=> dGMP. dGTP + H2O <=> dGMP + Diphosphate (R01855, EC 3.6.1.-). Catalysed by XTP/dITP diphosphohydrolase: rdgB (ArsFIN_09400).
* dGTP <=> Deoxyguanosine. dGTP + H2O <=> Deoxyguanosine + Triphosphate (R01856, EC 3.1.5.1). Catalysed by dGTPase: dgt_1 (ArsFIN_36610), dgt_2 (ArsFIN_36620).
* Deoxyguanosine <=> dGMP. dGMP + H2O <=> Deoxyguanosine + Orthophosphate (R01968, EC 3.1.3.5, 3.1.3.89). Catalysed by 5'/3'-nucleotidase: surE; 5'-deoxynucleotidase: yfbR (ArsFIN_26460); 5'-nucleotidase / UDP-sugar diphosphatase: mggB.
* Deoxyguanosine <=> Guanine. Deoxyguanosine + Orthophosphate <=> Guanine + 2-Deoxy-D-ribose 1-phosphate (R01969, EC 2.4.2.1). Catalysed by purine-nucleoside phosphorylase: deoD.
* GTP <=> dGTP. GTP + Formate <=> dGTP + CO2 + H2O (R11633, EC 1.1.98.6). Catalysed by ribonucleoside-triphosphate reductase (formate): nrdD (ArsFIN_03300).
* Dihydrofolate <=> Folate. Dihydrofolate + NAD+ <=> Folate + NADH + H+ (R02235, EC 1.5.1.3). Catalysed by dihydrofolate reductase: folA.
* Folate <=> Tetrahydrofolate. Tetrahydrofolate + 2 NAD+ <=> Folate + 2 NADH + 2 H+ (R00937, EC 1.5.1.3). Catalysed by dihydrofolate reductase: folA.
* Tetrahydrofolate <=> 10-Formyltetrahydrofolate. 10-Formyltetrahydrofolate + H2O <=> Formate + Tetrahydrofolate (R00944, EC 3.5.1.10). Catalysed by formyltetrahydrofolate deformylase: purU (ArsFIN_19980).
* Folinic acid <=> 5,10-Methenyltetrahydrofolate. ATP + Folinic acid + H+ <=> ADP + Orthophosphate + 5,10-Methenyltetrahydrofolate (R02301, EC 6.3.3.2). Catalysed by 5-formyltetrahydrofolate cyclo-ligase: ygfA (ArsFIN_31760).
* Tetrahydrofolate <=> 10-Formyltetrahydrofolate. L-Methionyl-tRNA + 10-Formyltetrahydrofolate <=> Tetrahydrofolate + N-Formylmethionyl-tRNA (R03940, EC 2.1.2.9). Catalysed by methionyl-tRNA formyltransferase: fmt (ArsFIN_40830).
* Tetrahydrofolate <=> 5,10-Methenyltetrahydrofolate. 5'-Phosphoribosylglycinamide + 5,10-Methenyltetrahydrofolate + H2O <=> 5'-Phosphoribosyl-N-formylglycinamide + Tetrahydrofolate (R04326, EC 2.1.2.2). Catalysed by phosphoribosylglycinamide formyltransferase 1: purN.
* Folate <=> Tetrahydrofolate. Tetrahydrofolate + 2 NADP+ <=> Folate + 2 NADPH + 2 H+ (R00940, EC 1.5.1.3). Catalysed by dihydrofolate reductase: folA.
* Dihydrofolate <=> Folate. Dihydrofolate + NADP+ <=> Folate + NADPH + H+ (R02236, EC 1.5.1.3). Catalysed by dihydrofolate reductase: folA.
* Thiosulfate <=> Sulfite. Thiosulfate + Cyanide ion <=> Sulfite + Thiocyanate (R01931, EC 2.8.1.1). Catalysed by thiosulfate/3-mercaptopyruvate sulfurtransferase: sseA; thiosulfate sulfurtransferase: glpE_2 (ArsFIN_07970).
* P1,P4-Bis(5'-adenosyl)tetraphosphate <=> ADP. P1,P4-Bis(5'-adenosyl)tetraphosphate + H2O <=> 2 ADP (R00125, EC 3.6.1.41). Catalysed by bis(5'-nucleosyl)-tetraphosphatase (symmetrical): apaH (ArsFIN_05650).
* AMP <=> Adenine. AMP + H2O <=> Adenine + D-Ribose 5-phosphate (R00182, EC 3.2.2.4). Catalysed by pyrimidine/purine-5'-nucleotide nucleosidase: ygdH (ArsFIN_06080).
* Adenosine <=> Adenine. Adenosine + Orthophosphate <=> Adenine + alpha-D-Ribose 1-phosphate (R01561, EC 2.4.2.1). Catalysed by purine-nucleoside phosphorylase: deoD; purine-nucleoside/S-methyl-5'-thioadenosine phosphorylase / adenosine deaminase: yfiH.
* AMP <=> Adenine. AMP + Diphosphate <=> Adenine + 5-Phospho-alpha-D-ribose 1-diphosphate (R00190, EC 2.4.2.7). Catalysed by adenine phosphoribosyltransferase: apt (ArsFIN_34560).
* ATP <=> AMP. ATP + H2O <=> AMP + Diphosphate (R00087, EC 3.6.1.9). Catalysed by nucleoside triphosphate diphosphatase: mazG.
* ATP <=> 3',5'-Cyclic AMP. ATP <=> 3',5'-Cyclic AMP + Diphosphate (R00089, EC 4.6.1.1). Catalysed by adenylate cyclase, class 1: cyaA.
* 3',5'-Cyclic AMP <=> AMP. 3',5'-Cyclic AMP + H2O <=> AMP (R00191, EC 3.1.4.53). Catalysed by 3',5'-cyclic-AMP phosphodiesterase: cpdA (ArsFIN_05580).
* dATP <=> dADP. dATP + Pyruvate <=> dADP + Phosphoenolpyruvate (R01138, EC 2.7.1.40). Catalysed by pyruvate kinase: pykA, pykF.
* dADP <=> dAMP. ATP + dAMP <=> ADP + dADP (R01547, EC 2.7.4.3). Catalysed by adenylate kinase: adk.
* dAMP <=> Deoxyadenosine. dAMP + H2O <=> Deoxyadenosine + Orthophosphate (R02088, EC 3.1.3.5, 3.1.3.89). Catalysed by 5'/3'-nucleotidase: surE; 5'-deoxynucleotidase: yfbR; 5'-nucleotidase / UDP-sugar diphosphatase: mggB.
* Deoxyadenosine <=> Adenine. Deoxyadenosine + Orthophosphate <=> Adenine + 2-Deoxy-D-ribose 1-phosphate (R02557, EC 2.4.2.1). Catalysed by purine-nucleoside phosphorylase: deoD.
* ATP <=> dATP. ATP + Formate <=> dATP + CO2 + H2O (R11634, EC 1.1.98.6). Catalysed by ribonucleoside-triphosphate reductase (formate): nrdD.
* Dimethyl sulfide <=> Dimethyl sulfoxide. Dimethyl sulfide + Menaquinone + H2O <=> Dimethyl sulfoxide + Menaquinol (R09501, EC 1.8.5.3). Catalysed by anaerobic dimethyl sulfoxide reductase subunit B: dmsB (ArsFIN_16150); anaerobic dimethyl sulfoxide reductase subunit C: ArsFIN_16210.
* L-Methionine <=> L-Methionine S-oxide. L-Methionine + Thioredoxin disulfide + H2O <=> L-Methionine S-oxide + Thioredoxin (R02025, EC 1.8.4.14). Catalysed by L-methionine (R)-S-oxide reductase: msrC (ArsFIN_16720).
* 1-(5'-Phosphoribosyl)-5-amino-4-imidazolecarboxamide <=> 5-Amino-4-imidazolecarboxyamide. 1-(5'-Phosphoribosyl)-5-amino-4-imidazolecarboxamide + Diphosphate <=> 5-Amino-4-imidazolecarboxyamide + 5-Phospho-alpha-D-ribose 1-diphosphate (R04378, EC 2.4.2.7). Catalysed by adenine phosphoribosyltransferase: apt.
* IMP <=> Inosine. ATP + Inosine <=> ADP + IMP (R01131, EC 2.7.1.73). Catalysed by inosine kinase: gsk.
* Hypoxanthine <=> Deoxyinosine. Deoxyinosine + Orthophosphate <=> Hypoxanthine + 2-Deoxy-D-ribose 1-phosphate (R02748, EC 2.4.2.1). Catalysed by purine-nucleoside phosphorylase: deoD.
* IMP <=> Hypoxanthine. IMP + Diphosphate <=> Hypoxanthine + 5-Phospho-alpha-D-ribose 1-diphosphate (R01132, EC 2.4.2.8). Catalysed by hypoxanthine phosphoribosyltransferase: hpt.
* Dimethylallyl diphosphate <=> tRNA containing 6-isopentenyladenosine. Dimethylallyl diphosphate + tRNA adenine <=> Diphosphate + tRNA containing 6-isopentenyladenosine (R01122, EC 2.5.1.75). Catalysed by tRNA dimethylallyltransferase: miaA (ArsFIN_04020).
* 3-Methyl-2-oxobutanoic acid <=> L-Valine. L-Valine + Pyruvate <=> 3-Methyl-2-oxobutanoic acid + L-Alanine (R01215, EC 2.6.1.66). Catalysed by valine--pyruvate aminotransferase: avtA (ArsFIN_00310); alanine-synthesizing transaminase: alaA.
* 2-Oxobutanoate <=> Propanoyl-CoA. 2-Oxobutanoate + CoA <=> Propanoyl-CoA + Formate (R06987, EC 2.3.1.54). Catalysed by formate C-acetyltransferase: pflB.
* D-Fructose 1-phosphate <=> Glycerone phosphate. D-Fructose 1-phosphate <=> Glycerone phosphate + D-Glyceraldehyde (R02568, EC 4.1.2.13). Catalysed by fructose-bisphosphate aldolase, class II: fbaA; fructose-bisphosphate aldolase, class I: fbaB.
* D-Fructose 1-phosphate <=> D-Fructose 1,6-bisphosphate. ATP + D-Fructose 1-phosphate <=> ADP + D-Fructose 1,6-bisphosphate (R13203, EC 2.7.1.56). Catalysed by 1-phosphofructokinase: lacC (ArsFIN_05030).
* D-Mannose <=> D-Mannose 6-phosphate. Protein N(pi)-phospho-L-histidine + D-Mannose <=> Protein histidine + D-Mannose 6-phosphate (R02630, EC 2.7.1.191). Catalysed by mannose PTS system EIIAB component: manX_1 (ArsFIN_16620); mannose PTS system EIIC component: manY (ArsFIN_16610); mannose PTS system EIID component: manZ_1 (ArsFIN_16600).
* D-Fructose <=> D-Fructose 1-phosphate. Protein N(pi)-phospho-L-histidine + D-Fructose <=> Protein histidine + D-Fructose 1-phosphate (R03232, EC 2.7.1.202). Catalysed by fructose PTS system EIIBC or EIIC component: fruA (ArsFIN_05020).
* alpha-D-Glucose 6-phosphate <=> alpha-D-Glucose. Protein N(pi)-phospho-L-histidine + D-Glucose <=> Protein histidine + alpha-D-Glucose 6-phosphate (R02738, EC 2.7.1.199). Catalysed by sugar PTS system EIIA component: crr (ArsFIN_29200).
* CTP <=> CMP. CTP + H2O <=> CMP + Diphosphate (R00515, EC 3.6.1.9, 3.6.1.-). Catalysed by nucleoside triphosphate diphosphatase: mazG; nucleoside triphosphate pyrophosphatase: yhdE (ArsFIN_39480).
* CMP <=> Cytosine. CMP + H2O <=> Cytosine + D-Ribose 5-phosphate (R00510, EC 3.2.2.10). Catalysed by pyrimidine/purine-5'-nucleotide nucleosidase: ygdH.
* CMP <=> Cytidine. CMP + H2O <=> Cytidine + Orthophosphate (R00511, EC 3.1.3.5). Catalysed by 5'/3'-nucleotidase: surE; 5'-nucleotidase / UDP-sugar diphosphatase: mggB.
* CMP <=> Cytidine. ATP + Cytidine <=> ADP + CMP (R00513, EC 2.7.1.48). Catalysed by uridine kinase: udk (ArsFIN_16030).
* CMP <=> Cytidine. UTP + Cytidine <=> UDP + CMP (R00516). Catalysed by uridine kinase: udk.
* CMP <=> Cytidine. GTP + Cytidine <=> GDP + CMP (R00517, EC 2.7.1.48). Catalysed by uridine kinase: udk.
* CMP <=> Cytidine. dATP + Cytidine <=> dADP + CMP (R01548). Catalysed by uridine kinase: udk.
* CMP <=> Cytidine. dGTP + Cytidine <=> dGDP + CMP (R02091). Catalysed by uridine kinase: udk.
* CMP <=> Cytidine. dCTP + Cytidine <=> dCDP + CMP (R02371). Catalysed by uridine kinase: udk.
* CMP <=> Cytidine. dUTP + Cytidine <=> dUDP + CMP (R02372). Catalysed by uridine kinase: udk.
* CDP <=> CMP. ATP + CMP <=> ADP + CDP (R00512, EC 2.7.4.25). Catalysed by CMP/dCMP kinase: cmk (ArsFIN_13010).
* dCTP <=> dUTP. dCTP + H2O <=> dUTP + Ammonia (R02325, EC 3.5.4.13). Catalysed by dCTP deaminase: dcd (ArsFIN_16040).
* dUDP <=> dUMP. ATP + dUMP <=> ADP + dUDP (R02098, EC 2.7.4.9). Catalysed by dTMP kinase: tmk.
* dUTP <=> UTP. UTP + Formate <=> dUTP + CO2 + H2O (R11635, EC 1.1.98.6). Catalysed by ribonucleoside-triphosphate reductase (formate): nrdD.
* CTP <=> dCTP. CTP + Formate <=> dCTP + CO2 + H2O (R11636, EC 1.1.98.6). Catalysed by ribonucleoside-triphosphate reductase (formate): nrdD.
* L-Serine <=> Dehydroalanine. L-Serine <=> Dehydroalanine + H2O (R00590, EC 4.3.1.17). Catalysed by L-serine dehydratase: sdaB, sdaA.
* L-Serine <=> 5,10-Methylenetetrahydromethanopterin. L-Serine + 5,6,7,8-Tetrahydromethanopterin <=> 5,10-Methylenetetrahydromethanopterin + Glycine + H2O (R09099, EC 2.1.2.1). Catalysed by glycine hydroxymethyltransferase: glyA.
* Chitobiose <=> N-Acetyl-D-glucosamine. Chitobiose + H2O <=> 2 N-Acetyl-D-glucosamine (R00022, EC 3.2.1.52). Catalysed by beta-N-acetylhexosaminidase: nagZ_1 (ArsFIN_24850), nagZ_2 (ArsFIN_38670).
* Uroporphyrinogen I <=> Coproporphyrinogen I. Uroporphyrinogen I <=> Coproporphyrinogen I + 4 CO2 (R04972, EC 4.1.1.37). Catalysed by uroporphyrinogen decarboxylase: hemE.
* Heme <=> Heme O. Heme + H2O + trans,trans-Farnesyl diphosphate <=> Heme O + Diphosphate (R07411, EC 2.5.1.141). Catalysed by heme o synthase: cyoE (ArsFIN_34850).
* Hydroxyproline <=> L-1-Pyrroline-3-hydroxy-5-carboxylate. Hydroxyproline + NAD+ <=> L-1-Pyrroline-3-hydroxy-5-carboxylate + NADH + H+ (R03291, EC 1.5.1.2). Catalysed by pyrroline-5-carboxylate reductase: proC.
* Hydroxyproline <=> L-1-Pyrroline-3-hydroxy-5-carboxylate. Hydroxyproline + NADP+ <=> L-1-Pyrroline-3-hydroxy-5-carboxylate + NADPH + H+ (R03293, EC 1.5.1.2). Catalysed by pyrroline-5-carboxylate reductase: proC.
* alpha-D-Ribose 1-phosphate <=> D-Ribose 5-phosphate (R01057, EC 5.4.2.2, 5.4.2.7). Catalysed by phosphoglucomutase: pgm; phosphopentomutase: deoB (ArsFIN_35660).
* UMP <=> UTP. UTP + H2O <=> UMP + Diphosphate (R00662, EC 3.6.1.9, 3.6.1.-). Catalysed by nucleoside triphosphate diphosphatase: mazG; nucleoside triphosphate pyrophosphatase: yhdE.
* UMP <=> Uridine. UMP + H2O <=> Uridine + Orthophosphate (R00963, EC 3.1.3.5). Catalysed by 5'/3'-nucleotidase: surE; 5'-nucleotidase / UDP-sugar diphosphatase: mggB.
* UMP <=> Uracil. UMP + Diphosphate <=> Uracil + 5-Phospho-alpha-D-ribose 1-diphosphate (R00966, EC 2.4.2.9). Catalysed by uracil phosphoribosyltransferase: upp (ArsFIN_23550).
* UMP <=> Uridine. UTP + Uridine <=> UDP + UMP (R00967). Catalysed by uridine kinase: udk.
* UMP <=> Uridine. GTP + Uridine <=> GDP + UMP (R00968, EC 2.7.1.48). Catalysed by uridine kinase: udk.
* UMP <=> Uridine. ITP + Uridine <=> IDP + UMP (R00970). Catalysed by uridine kinase: udk.
* UMP <=> Uridine. dGTP + Uridine <=> dGDP + UMP (R01880). Catalysed by uridine kinase: udk.
* UMP <=> Uridine. dTTP + Uridine <=> dTDP + UMP (R02097). Catalysed by uridine kinase: udk.
* UMP <=> Uridine. dCTP + Uridine <=> dCDP + UMP (R02327). Catalysed by uridine kinase: udk.
* UMP <=> Uridine. dUTP + Uridine <=> dUDP + UMP (R02332). Catalysed by uridine kinase: udk.
* UMP <=> Uracil. UMP + H2O <=> Uracil + D-Ribose 5-phosphate (R12955, EC 3.2.2.10). Catalysed by pyrimidine/purine-5'-nucleotide nucleosidase: ygdH.
* Riboflavin <=> FMN. FMN + H2O <=> Riboflavin + Orthophosphate (R00548, EC 3.1.3.102). Catalysed by FMN hydrolase / 5-amino-6-(5-phospho-D-ribitylamino)uracil phosphatase: yigB.
* Thiamin diphosphate <=> Thiamin monophosphate. Thiamin diphosphate + H2O <=> Thiamin monophosphate + Orthophosphate (R00615, EC 3.6.1.-). Catalysed by ribosome biogenesis GTPase / thiamine phosphate phosphatase: rsgA.
* Thiamin diphosphate <=> Thiamin triphosphate. Thiamin diphosphate + ADP <=> Thiamin triphosphate + AMP (R11319, EC 2.7.4.3). Catalysed by adenylate kinase: adk.
* Inositol 1-phosphate <=> myo-Inositol. Inositol 1-phosphate + H2O <=> myo-Inositol + Orthophosphate (R01185, EC 3.1.3.25). Catalysed by myo-inositol-1(or 4)-monophosphatase: suhB.
* Menaquinone <=> Menaquinol. Menaquinone + H+ + NADH <=> Menaquinol + NAD+ (R02964, EC 1.6.5.2). Catalysed by NAD(P)H dehydrogenase (quinone): pnpB (ArsFIN_42920).
* 2-Polyprenyl-6-methoxyphenol <=> 2-Polyprenyl-6-methoxy-1,4-benzoquinone. 2-Polyprenyl-6-methoxyphenol + Oxygen <=> 2-Polyprenyl-6-methoxy-1,4-benzoquinone + H2O (R08773, EC 1.14.13.-). Catalysed by 2-octaprenyl-6-methoxyphenol hydroxylase: ubiH.
* 2-Polyprenyl-6-methoxy-1,4-benzoquinone <=> 2-Polyprenyl-3-methyl-6-methoxy-1,4-benzoquinone. 2-Polyprenyl-6-methoxy-1,4-benzoquinone + S-Adenosyl-L-methionine <=> 2-Polyprenyl-3-methyl-6-methoxy-1,4-benzoquinone + S-Adenosyl-L-homocysteine (R08774). Catalysed by demethylmenaquinone methyltransferase / 2-methoxy-6-polyprenyl-1,4-benzoquinol methylase: ubiE.
* 2-Polyprenyl-3-methyl-6-methoxy-1,4-benzoquinone <=> 2-Polyprenyl-3-methyl-5-hydroxy-6-methoxy-1,4-benzoquinone. 2-Polyprenyl-3-methyl-6-methoxy-1,4-benzoquinone + Reduced acceptor + Oxygen <=> 2-Polyprenyl-3-methyl-5-hydroxy-6-methoxy-1,4-benzoquinone + Acceptor + H2O (R08775, EC 1.14.13.-). Catalysed by 3-demethoxyubiquinol 3-hydroxylase: ubiF.
* Links Ubiquinol and Ubiquinone. 2 Ubiquinol + Oxygen + 4 H+ <=> 2 Ubiquinone + 2 H2O + 4 H+ (R11325, EC 7.1.1.7). Catalysed by cytochrome bd ubiquinol oxidase subunit I: cydA (ArsFIN_12270); cytochrome bd ubiquinol oxidase subunit II: cydB (ArsFIN_12280).
* Links Ubiquinol and Ubiquinone. 2 Ubiquinol + Oxygen + 8 H+ <=> 2 Ubiquinone + 2 H2O + 8 H+ (R11335, EC 7.1.1.3). Catalysed by cytochrome o ubiquinol oxidase subunit II: cyoA (ArsFIN_34810); cytochrome o ubiquinol oxidase subunit I: cyoB (ArsFIN_34820).
* meso-2,6-Diaminoheptanedioate <=> UDP-N-acetylmuramoyl-L-alanyl-gamma-D-glutamyl-meso-2,6-diaminopimelate. ATP + UDP-N-acetylmuramoyl-L-alanyl-D-glutamate + meso-2,6-Diaminoheptanedioate <=> ADP + Orthophosphate + UDP-N-acetylmuramoyl-L-alanyl-gamma-D-glutamyl-meso-2,6-diaminopimelate (R02788, EC 6.3.2.13). Catalysed by UDP-N-acetylmuramoyl-L-alanyl-D-glutamate--2,6-diaminopimelate ligase: murE (ArsFIN_32160).
* UDP-N-acetylmuramoyl-L-alanyl-gamma-D-glutamyl-meso-2,6-diaminopimelate <=> UDP-N-acetylmuramoyl-L-alanyl-D-glutamyl-6-carboxy-L-lysyl-D-alanyl-D-alanine. ATP + UDP-N-acetylmuramoyl-L-alanyl-gamma-D-glutamyl-meso-2,6-diaminopimelate + D-Alanyl-D-alanine <=> ADP + Orthophosphate + UDP-N-acetylmuramoyl-L-alanyl-D-glutamyl-6-carboxy-L-lysyl-D-alanyl-D-alanine (R04617, EC 6.3.2.10). Catalysed by UDP-N-acetylmuramoyl-tripeptide--D-alanyl-D-alanine ligase: murF (ArsFIN_32150).
* UDP-N-acetylmuramoyl-L-alanyl-D-glutamyl-6-carboxy-L-lysyl-D-alanyl-D-alanine <=> Undecaprenyl-diphospho-N-acetylmuramoyl-L-alanyl-D-glutamyl-meso-2,6-diaminopimeloyl-D-alanyl-D-alanine. UDP-N-acetylmuramoyl-L-alanyl-D-glutamyl-6-carboxy-L-lysyl-D-alanyl-D-alanine + di-trans,poly-cis-Undecaprenyl phosphate <=> UMP + Undecaprenyl-diphospho-N-acetylmuramoyl-L-alanyl-D-glutamyl-meso-2,6-diaminopimeloyl-D-alanyl-D-alanine (R05630, EC 2.7.8.13). Catalysed by phospho-N-acetylmuramoyl-pentapeptide-transferase: mraY (ArsFIN_32140).
* Undecaprenyl-diphospho-N-acetylmuramoyl-L-alanyl-D-glutamyl-meso-2,6-diaminopimeloyl-D-alanyl-D-alanine <=> Undecaprenyl-diphospho-N-acetylmuramoyl-(N-acetylglucosamine)-L-alanyl-D-glutamyl-meso-2,6-diaminopimeloyl-D-alanyl-D-alanine. Undecaprenyl-diphospho-N-acetylmuramoyl-L-alanyl-D-glutamyl-meso-2,6-diaminopimeloyl-D-alanyl-D-alanine + UDP-N-acetyl-alpha-D-glucosamine <=> Undecaprenyl-diphospho-N-acetylmuramoyl-(N-acetylglucosamine)-L-alanyl-D-glutamyl-meso-2,6-diaminopimeloyl-D-alanyl-D-alanine + UDP (R05032, EC 2.4.1.227). Catalysed by UDP-N-acetylglucosamine--N-acetylmuramyl-(pentapeptide) pyrophosphoryl-undecaprenol N-acetylglucosamine transferase: murG (ArsFIN_32110).
* UDP-glucose <=> D-Glucose 1-phosphate. UDP-glucose + H2O <=> UMP + D-Glucose 1-phosphate (R00287, EC 3.6.1.9). Catalysed by nucleoside triphosphate diphosphatase: mazG.
* D-Glucose <=> Sucrose. D-Glucose + Levan <=> Sucrose + Levan (R05140, EC 2.4.1.10). Catalysed by levansucrase: sacB_1 (ArsFIN_09060), sacB_2 (ArsFIN_33900).
* 3-Indoleacetonitrile <=> Indole-3-acetate. 3-Indoleacetonitrile + 2 H2O <=> Indole-3-acetate + Ammonia (R03093, EC 3.5.5.1). Catalysed by nitrilase: ArsFIN_03810.
* 3-Hydroxyanthranilate <=> Cinnavalininate. 2 3-Hydroxyanthranilate + 4 Oxygen <=> Cinnavalininate + 2 Superoxide + 2 Hydrogen peroxide + 2 H+ (R02670, EC 1.11.1.6). Catalysed by catalase: katA (ArsFIN_26240).
* Nicotinate D-ribonucleotide <=> Nicotinate. Nicotinate D-ribonucleotide + Diphosphate + ADP + Orthophosphate <=> Nicotinate + 5-Phospho-alpha-D-ribose 1-diphosphate + ATP + H2O + H+ (R01724, EC 6.3.4.21). Catalysed by nicotinate phosphoribosyltransferase: pncB (ArsFIN_13910).
* Nicotinate <=> Nicotinamide. Nicotinamide + H2O <=> Nicotinate + Ammonia (R01268, EC 3.5.1.19). Catalysed by nicotinamidase/pyrazinamidase: rutB (ArsFIN_20060).
* Nicotinate D-ribonucleotide <=> Deamino-NAD+. Deamino-NAD+ + H2O <=> AMP + Nicotinate D-ribonucleotide (R03004, EC 3.6.1.22, 3.6.1.9). Catalysed by NAD+ diphosphatase: nudC (ArsFIN_41400); nucleoside triphosphate diphosphatase: mazG.
* Nicotinate D-ribonucleotide <=> Nicotinate D-ribonucleoside. Nicotinate D-ribonucleotide + H2O <=> Nicotinate D-ribonucleoside + Orthophosphate (R03346, EC 3.1.3.5). Catalysed by 5'/3'-nucleotidase: surE; 5'-nucleotidase / UDP-sugar diphosphatase: mggB.
* Nicotinate D-ribonucleoside <=> Nicotinate. Nicotinate D-ribonucleoside + Orthophosphate <=> Nicotinate + alpha-D-Ribose 1-phosphate + H+ (R02295, EC 2.4.2.1). Catalysed by purine-nucleoside phosphorylase: deoD.
* NAD+ <=> NADP+. ATP + NAD+ <=> ADP + NADP+ (R00104, EC 2.7.1.23). Catalysed by NAD+ kinase: nadK (ArsFIN_29780).
* NAD+ <=> NADP+. NADPH + NAD+ <=> NADP+ + NADH (R00112, EC 1.6.1.1). Catalysed by NAD(P) transhydrogenase: sthA (ArsFIN_35940).
* NAD+ <=> Nicotinamide. NAD+ + Histone N6-acetyl-L-lysine + H2O <=> Nicotinamide + Histone-L-lysine + O-Acetyl-ADP-ribose + H+ (R10633, EC 2.3.1.286). Catalysed by NAD-dependent protein deacetylase/lipoamidase: cobB (ArsFIN_24590).
* NAD+ <=> Nicotinamide. NAD+ + Protein N6-acetyl-L-lysine + H2O <=> Nicotinamide + Protein lysine + O-Acetyl-ADP-ribose + H+ (R10634, EC 2.3.1.286). Catalysed by NAD-dependent protein deacetylase/lipoamidase: cobB.
* NAD+ <=> NADP+. NADPH + NAD+ + H+ <=> NADP+ + NADH + H+ (R13176, EC 7.1.1.1). Catalysed by proton-translocating NAD(P)+ transhydrogenase subunit alpha: pntA (ArsFIN_18900); proton-translocating NAD(P)+ transhydrogenase subunit beta: pntB (ArsFIN_18910).
* dGDP <=> dGTP. dGTP + Pyruvate <=> dGDP + Phosphoenolpyruvate (R01858, EC 2.7.1.40). Catalysed by pyruvate kinase: pykA, pykF.
* dGDP <=> dGMP. ATP + dGMP <=> ADP + dGDP (R02090, EC 2.7.4.8). Catalysed by guanylate kinase: gmk.
* dCDP <=> dCMP. ATP + dCMP <=> ADP + dCDP (R01665, EC 2.7.4.25). Catalysed by CMP/dCMP kinase: cmk.
* L-Alanine <=> D-Alanine (R00401, EC 5.1.1.1). Catalysed by alanine racemase: alr (ArsFIN_38080).
* Formate <=> CO2. Formate + NAD+ <=> H+ + CO2 + NADH (R00519, EC 1.17.1.9). Catalysed by formate dehydrogenase major subunit: fdoG_1 (ArsFIN_01200), fdoG_2 (ArsFIN_01210); formate dehydrogenase iron-sulfur subunit: fdoH (ArsFIN_01190); formate dehydrogenase subunit gamma: fdoI (ArsFIN_01180).
* Indole <=> L-Tryptophan. L-Serine + Indole <=> L-Tryptophan + H2O (R00674, EC 4.2.1.20). Catalysed by tryptophan synthase alpha chain: trpA; tryptophan synthase beta chain: trpB.
* Pyridoxal phosphate <=> Pyridoxamine phosphate. Pyridoxamine phosphate + H2O + Oxygen <=> Pyridoxal phosphate + Ammonia + Hydrogen peroxide (R00277, EC 1.4.3.5). Catalysed by pyridoxamine 5'-phosphate oxidase: pdxH.
* Pyridoxamine phosphate <=> Pyridoxamine. ATP + Pyridoxamine <=> ADP + Pyridoxamine phosphate (R02493, EC 2.7.1.35). Catalysed by pyridoxine kinase: pdxY.
* D-Gluconic acid <=> 6-Phospho-D-gluconate. ATP + D-Gluconic acid <=> ADP + 6-Phospho-D-gluconate (R01737, EC 2.7.1.12). Catalysed by gluconokinase: gntK_1 (ArsFIN_40470), gntK_2 (ArsFIN_40480).
* O-Phospho-L-serine <=> L-Cysteine. O-Phospho-L-serine + Hydrogen sulfide <=> L-Cysteine + Orthophosphate (R07274, EC 2.5.1.47). Catalysed by cysteine synthase: cysK.
* Thiamine <=> Thiamin monophosphate. ATP + Thiamine <=> ADP + Thiamin monophosphate (R02134, EC 2.7.1.89). Catalysed by thiamine kinase: thiK (ArsFIN_24860).
* Thymidine <=> dTMP. ATP + Thymidine <=> ADP + dTMP (R01567, EC 2.7.1.21). Catalysed by thymidine kinase: tdk (ArsFIN_19940).
* dTTP <=> dTMP. dTTP + H2O <=> dTMP + Diphosphate (R11323, EC 3.6.1.9, 3.6.1.-). Catalysed by nucleoside triphosphate diphosphatase: mazG; nucleoside triphosphate pyrophosphatase: yhdE.
* dTMP <=> Thymine. dTMP + H2O <=> Thymine + 2-Deoxy-D-ribose 1-phosphate (R12956, EC 3.2.2.10). Catalysed by pyrimidine/purine-5'-nucleotide nucleosidase: ygdH.
* Thymidine <=> dTMP. dTMP + H2O <=> Thymidine + Orthophosphate (R01569, EC 3.1.3.5, 3.1.3.89). Catalysed by 5'/3'-nucleotidase: surE; 5'-deoxynucleotidase: yfbR; 5'-nucleotidase / UDP-sugar diphosphatase: mggB.
* 7,8-Diaminononanoate <=> 8-Amino-7-(carboxyamino)nonanoate. 7,8-Diaminononanoate + CO2 <=> 8-Amino-7-(carboxyamino)nonanoate (R12933, EC 6.3.3.3). Catalysed by dethiobiotin synthetase: bioD1.
* 3-Hydroxypimeloyl-CoA <=> 3-Oxopimeloyl-CoA. 3-Hydroxypimeloyl-CoA + NAD+ <=> 3-Oxopimeloyl-CoA + NADH + H+ (R05305, EC 1.1.1.35). Catalysed by 3-hydroxyacyl-CoA dehydrogenase / enoyl-CoA hydratase / 3-hydroxybutyryl-CoA epimerase: fadJ; 3-hydroxyacyl-CoA dehydrogenase / enoyl-CoA hydratase / 3-hydroxybutyryl-CoA epimerase / enoyl-CoA isomerase: fadB.
* 3-Oxopimeloyl-CoA <=> Glutaryl-CoA. 3-Oxopimeloyl-CoA + CoA <=> Glutaryl-CoA + Acetyl-CoA (R05586, EC 2.3.1.16). Catalysed by acetyl-CoA acyltransferase: fadI, fadA_1.
* Biotin <=> Biotinyl-5'-AMP. ATP + Biotin <=> Diphosphate + Biotinyl-5'-AMP (R01074, EC 6.3.4.15). Catalysed by BirA family transcriptional regulator, biotin operon repressor / biotin---[acetyl-CoA-carboxylase] ligase: birA (ArsFIN_41270).
* Biotinyl-5'-AMP <=> Holo-[carboxylase]. Biotinyl-5'-AMP + Apo-[carboxylase] <=> AMP + Holo-[carboxylase] (R05145, EC 6.3.4.15). Catalysed by BirA family transcriptional regulator, biotin operon repressor / biotin---[acetyl-CoA-carboxylase] ligase: birA.
* HCO3- <=> CO2. HCO3- + H+ <=> CO2 + H2O (R10092, EC 4.2.1.1). Catalysed by carbonic anhydrase: can (ArsFIN_36800).
* Tetrahydrobiopterin <=> 7,8-Dihydrobiopterin. Tetrahydrobiopterin + NADP+ <=> 7,8-Dihydrobiopterin + NADPH + H+ (R11765, EC 1.5.1.3). Catalysed by dihydrofolate reductase: folA.
* O-Acetyl-L-serine <=> S-Sulfo-L-cysteine. O-Acetyl-L-serine + Thiosulfate <=> S-Sulfo-L-cysteine + Acetate (R03132, EC 2.5.1.144). Catalysed by S-sulfo-L-cysteine synthase (O-acetyl-L-serine-dependent): cysM (ArsFIN_29210).
* L-2,4-Diaminobutanoate <=> 1,3-Diaminopropane. L-2,4-Diaminobutanoate <=> 1,3-Diaminopropane + CO2 (R07650, EC 4.1.1.86). Catalysed by L-2,4-diaminobutyrate decarboxylase: ddc.
* Reduced FMN <=> Prenylated FMNH2. Dimethylallyl phosphate + Reduced FMN <=> Prenylated FMNH2 + Orthophosphate (R11225, EC 2.5.1.129). Catalysed by flavin prenyltransferase: ubiX.
* Molybdoenzyme molybdenum cofactor <=> Guanylyl molybdenum cofactor. Molybdoenzyme molybdenum cofactor + GTP <=> Guanylyl molybdenum cofactor + Diphosphate (R11581, EC 2.7.7.77). Catalysed by molybdenum cofactor guanylyltransferase: mobA (ArsFIN_42040).
* Propanoate <=> Propanoyl-CoA. ATP + Propanoate + CoA <=> AMP + Diphosphate + Propanoyl-CoA (R00925, EC 6.2.1.1). Catalysed by acetyl-CoA synthetase: acs.
* Propanoate <=> Propanoyl phosphate. ATP + Propanoate <=> ADP + Propanoyl phosphate (R01353, EC 2.7.2.1). Catalysed by acetate kinase: ackA.
* D-Tagatose 6-phosphate <=> D-Tagatose 1,6-bisphosphate. D-Tagatose 6-phosphate + ATP <=> D-Tagatose 1,6-bisphosphate + ADP (R03236, EC 2.7.1.11). Catalysed by 6-phosphofructokinase 1: pfkA.
* D-Tagatose 1,6-bisphosphate <=> D-Glyceraldehyde 3-phosphate. D-Tagatose 1,6-bisphosphate <=> Glycerone phosphate + D-Glyceraldehyde 3-phosphate (R01069, EC 4.1.2.40). Catalysed by tagatose 1,6-diphosphate aldolase GatY/KbaY: gatY (ArsFIN_31360); D-tagatose-1,6-bisphosphate aldolase subunit GatZ/KbaZ: kbaZ (ArsFIN_31250).

Name of this pathway: Metabolic pathways - Arsenophonus nasoniae
KEGG pathway ans01100
